Sulfur metabolism in Janibacter terrae
Subsystem of 103817.8 (emmamglass/ProbioticsAndWomensHealth), a genome-scale metabolic model of Janibacter terrae. It holds 7 reactions and 12 genes.
The model file names no subsystems; reactions are grouped by the subsystem or pathway that their identifiers have in BiGG, VMH, KEGG or MetaCyc, so a group may be only a fragment of its pathway.
Gene identifiers with a prefix, such as jte:ASJ30_09470, appear to be sequence matches in KEGG and can belong to other species.

- HCN + H2S2O3 <=> Thiocyanate + Sulfite + H+ in the cytosol. thiosulfate:cyanide sulfurtranserase (EC 2.8.1.1), encoded by jte:ASJ30_09470 or bri:FDF13_08965.
- 3-phosphoadenylylsulfate + trdrd <=> Adenosine 3-5-bisphosphate + H+ + Sulfite + trdox in the cytosol. Phosphoadenylyl-Sulfate Reductase (Thioredoxin) (EC 1.8.4.8), encoded by jte:ASJ30_08165.
- Alkanesulfonate + O2 + FMNH2 <=> RCHO + H2O + FMN + Sulfite in the cytosol. alkanesulfonate, reduced-FMN:oxygen oxidoreductase (EC 1.14.14.5), encoded by bra:BRADO4512 or jte:ASJ30_06685 or pam:PANA_1376 or jte:ASJ30_00555 or aja:AJAP_39860.
- 6 H+ + Sulfite + 6 Reducedferredoxin <=> 3 H2O + H2S + 6 Oxidizedferredoxin in the cytosol. Sulfite Reductase (Ferredoxin) (EC 1.8.7.1), encoded by jte:ASJ30_08170.
- H2O + O2 + Sulfite => H2O2 + Sulfate + H+ in the cytosol. Sulfite oxidase (EC 1.8.3.1), encoded by kuy:FY550_00515.
- Decylubiquinone + 2 H2S2O3 <=> Decylubiquinol + Tetrathionate in the cytosol. thiosulfate:6-decylubiquinone oxidoreductase (EC 1.8.5.2), encoded by plan:A1s21148_01925 or cfus:CYFUS_003723.
- H2O + Homocysteine => NH3 + H+ + 2-Oxobutyrate + H2S in the cytosol. L-Homocysteine Hydrogen-Sulfide-Lyase (Deaminating; 2-Oxobutanoate-Forming) (EC 4.4.1.2), no gene assigned.